One subsystem of Path2Models BMID000000140525, a genome-scale metabolic model of Klebsiella pneumoniae subsp. pneumoniae (strain ATCC 700721 / MGH 78578): 1 reaction and 4 genes.
The model assigns no subsystems; reactions are grouped by the KEGG pathway of their KEGG reaction, so a group may be only a fragment of its pathway. Arrows are two-way because the pipeline did not curate directions.

1. Acetyl-CoA:carbon-dioxide ligase (ADP-forming), EC 6.4.1.2
   H(+) + malonyl-CoA(5-) + ADP + phosphate ⇌ acetyl-CoA(4-) + ATP + bicarbonate  (intracellular)
   Genes: KPN_00198 or KPN_02706 or KPN_03664 or KPN_03665

Genes: KPN_00198, KPN_02706, KPN_03664, KPN_03665

Subsystem: Aflatoxin biosynthesis